OptFlux repository model iJR904: Tyrosine, Tryptophan, and Phenylalanine Metabolism
Organism: Escherichia coli str. K-12 substr. MG1655
20 reactions and 22 genes.

reaction | equation | compartment | EC | gene rule | PMID
DDPA: _3-deoxy-D-arabino-heptulosonate 7-phosphate synthetase | D-Erythrose 4-phosphate + H2O + Phosphoenolpyruvate → 2-Dehydro-3-deoxy-D-arabino-heptonate 7-phosphate + Phosphate | cytosol | 4.1.2.15 | (aroF [b2601]) or (aroH [b1704]) or (aroG [b0754]) | -
DHQS: _3-dehydroquinate synthase | 2-Dehydro-3-deoxy-D-arabino-heptonate 7-phosphate → 3-Dehydroquinate + Phosphate | cytosol | 4.2.3.4 | aroB [b3389] | -
DHQD: _3-dehydroquinate dehydratase | 3-Dehydroquinate ⇌ 3-Dehydroshikimate + H2O | cytosol | 4.2.1.10 | aroD [b1693] | -
SHK3Dr: shikimate dehydrogenase | 3-Dehydroshikimate + H+ + Nicotinamide adenine dinucleotide phosphate - reduced ⇌ Nicotinamide adenine dinucleotide phosphate + Shikimate | cytosol | 1.1.1.25 | (aroE [b3281]) or (ydiB [b1692]) | -
SHKK: shikimate kinase | ATP + Shikimate → ADP + H+ + Shikimate 5-phosphate | cytosol | 2.7.1.71 | (aroK [b3390]) or (aroL [b0388]) | -
PSCVT: _3-phosphoshikimate 1-carboxyvinyltransferase | Phosphoenolpyruvate + Shikimate 5-phosphate ⇌ 5-O-(1-Carboxyvinyl)-3-phosphoshikimate + Phosphate | cytosol | 2.5.1.19 | aroA [b0908] | -
CHORS: chorismate synthase | 5-O-(1-Carboxyvinyl)-3-phosphoshikimate → chorismate + Phosphate | cytosol | 4.2.3.5 | aroC [b2329] | -
ANS: anthranilate synthase | chorismate + L-Glutamine → Anthranilate + L-Glutamate + H+ + Pyruvate | cytosol | 4.1.3.27 | (trpE [b1264]) and (trpD [b1263]) | -
ANPRT: anthranilate phosphoribosyltransferase | Anthranilate + 5-Phospho-alpha-D-ribose 1-diphosphate → Diphosphate + N-(5-Phospho-D-ribosyl)anthranilate | cytosol | 2.4.2.18 | trpD [b1263] | -
PRAIi: phosphoribosylanthranilate isomerase (irreversible) | N-(5-Phospho-D-ribosyl)anthranilate → 1-(2-Carboxyphenylamino)-1-deoxy-D-ribulose 5-phosphate | cytosol | 5.3.1.24 | trpC [b1262] | -
IGPS: indole-3-glycerol-phosphate synthase | 1-(2-Carboxyphenylamino)-1-deoxy-D-ribulose 5-phosphate + H+ → C'-(3-Indolyl)-glycerol 3-phosphate + CO2 + H2O | cytosol | 4.1.1.48 | trpC [b1262] | -
TRPS1: tryptophan synthase (indoleglycerol phosphate) | C'-(3-Indolyl)-glycerol 3-phosphate + L-Serine → Glyceraldehyde 3-phosphate + H2O + L-Tryptophan | cytosol | 4.2.1.20 | trpA [b1260] and trpB [b1261] | -
TRPAS2: Tryptophanase (L-tryptophan) | H2O + L-Tryptophan ⇌ Indole + Ammonium + Pyruvate | cytosol | 4.1.99.1 | tnaA [b3708] | -
TRPS2: tryptophan synthase (indole) | Indole + L-Serine → H2O + L-Tryptophan | cytosol | 4.2.1.20 | trpA [b1260] and trpB [b1261] | -
TRPS3: tryptophan synthase (indoleglycerol phosphate) | C'-(3-Indolyl)-glycerol 3-phosphate → Glyceraldehyde 3-phosphate + Indole | cytosol | 4.2.1.20 | trpA [b1260] and trpB [b1261] | -
PHETA1: phenylalanine transaminase | 2-Oxoglutarate + L-Phenylalanine ⇌ L-Glutamate + Phenylpyruvate | cytosol | 2.6.1.58 | (ilvE [b3770]) or (tyrB [b4054]) or (aspC [b0928]) | -
TYRTA: tyrosine transaminase | 2-Oxoglutarate + L-Tyrosine ⇌ 3-(4-Hydroxyphenyl)pyruvate + L-Glutamate | cytosol | 2.6.1.5 | (tyrB [b4054]) or (aspC [b0928]) | -
CHORM: chorismate mutase | chorismate → Prephenate | cytosol | 5.4.99.5 | (tyrA [b2600]) or (pheA [b2599]) | -
PPND: prephenate dehydrogenase | Nicotinamide adenine dinucleotide + Prephenate → 3-(4-Hydroxyphenyl)pyruvate + CO2 + Nicotinamide adenine dinucleotide - reduced | cytosol | 1.3.1.12 | tyrA [b2600] | -
PPNDH: prephenate dehydratase | H+ + Prephenate → CO2 + H2O + Phenylpyruvate | cytosol | 4.2.1.51 | pheA [b2599] | -

Genes: trpD, trpE, tyrA, pheA, aroC, aroF, aroH, aroG, aroD, aroB, trpC, ilvE, tyrB, aspC, aroA, aroE, ydiB, aroK, aroL, tnaA, trpA, trpB